Cardiolipin Biosynthesis CL(18:1(11Z)/22:5(4Z,7Z,10Z,13Z,16Z)/18:1(9Z)/22:6(4Z,7Z,10Z,13Z,16Z,19Z)) (SMP0070665, PW071681)

Organism: Mus musculus
Category: Metabolic

Summary
Cardiolipin (CL) is an important component of the inner mitochondrial membrane where it constitutes about 20% of the total lipid composition. It is essential for the optimal function of numerous enzymes that are involved in mitochondrial energy metabolism (Wikipedia). Cardiolipin biosynthesis occurs mainly in the mitochondria, but there also exists an alternative synthesis route for CDP-diacylglycerol that takes place in the endoplasmic reticulum. This second route may supplement this pathway. All membrane-localized enzymes are coloured dark green in the image. First, dihydroxyacetone phosphate (or glycerone phosphate) from glycolysis is used by the cytosolic enzyme glycerol-3-phosphate dehydrogenase [NAD(+)] to synthesize sn-glycerol 3-phosphate. Second, the mitochondrial outer membrane enzyme glycerol-3-phosphate acyltransferase esterifies an acyl-group to the sn-1 position of sn-glycerol 3-phosphate to form 1-acyl-sn-glycerol 3-phosphate (lysophosphatidic acid or LPA). Third, the enzyme 1-acyl-sn-glycerol-3-phosphate acyltransferase converts LPA into phosphatidic acid (PA or 1,2-diacyl-sn-glycerol 3-phosphate) by esterifying an acyl-group to the sn-2 position of the glycerol backbone. PA is then transferred to the inner mitochondrial membrane to continue cardiolipin synthesis. Fourth, magnesium-dependent phosphatidate cytidylyltransferase catalyzes the conversion of PA into CDP-diacylglycerol. Fifth, CDP-diacylglycerol--glycerol-3-phosphate 3-phosphatidyltransferase synthesizes phosphatidylglycerophosphate (PGP). Sixth, phosphatidylglycerophosphatase and protein-tyrosine phosphatase dephosphorylates PGP to form phosphatidylglycerol (PG). Last, cardiolipin synthase catalyzes the synthesis of cardiolipin by transferring a phosphatidyl group from a second CDP-diacylglycerol to PG. It requires a divalent metal cation cofactor.

Reactions and transport
1. NADH + Dihydroxyacetone phosphate + Hydrogen Ion => NAD + Glycerol 3-phosphate; catalysed by Glycerol-3-phosphate dehydrogenase [NAD(+)], cytoplasmic (Gpd1)
2. Glycerol 3-phosphate + cis-Vaccenoyl-CoA => Coenzyme A + LPA(18:1(11Z)/0:0); catalysed by Glycerol-3-phosphate acyltransferase 1, mitochondrial (Gpam)
3. Osbondoyl-CoA + LPA(18:1(11Z)/0:0) => Coenzyme A + PA(18:1(11Z)/22:5(4Z,7Z,10Z,13Z,16Z)); catalysed by 1-acyl-sn-glycerol-3-phosphate acyltransferase epsilon (Agpat5)
4. Transport: PA(18:1(11Z)/22:5(4Z,7Z,10Z,13Z,16Z)) [Mitochondrial Outer Membrane] => PA(18:1(11Z)/22:5(4Z,7Z,10Z,13Z,16Z)) [Mitochondrial Inner Membrane]
5. Cytidine triphosphate + PA(18:1(11Z)/22:5(4Z,7Z,10Z,13Z,16Z)) => CDP-DG(18:1(11Z)/22:5(4Z,7Z,10Z,13Z,16Z)) + Pyrophosphate; catalysed by Phosphatidate cytidylyltransferase 2 (Cds2); EC 2.7.7.41
6. CDP-DG(18:1(11Z)/22:5(4Z,7Z,10Z,13Z,16Z)) + Glycerol 3-phosphate => Cytidine monophosphate + PGP(18:1(11Z)/22:5(4Z,7Z,10Z,13Z,16Z)); catalysed by CDP-diacylglycerol--glycerol-3-phosphate 3-phosphatidyltransferase, mitochondrial (Pgs1); EC 2.7.8.5
7. Water + PGP(18:1(11Z)/22:5(4Z,7Z,10Z,13Z,16Z)) => PG(18:1(11Z)/22:5(4Z,7Z,10Z,13Z,16Z)) + Phosphate; catalysed by Phosphatidylglycerophosphatase and protein-tyrosine phosphatase 1 (Ptpmt1)
8. PG(18:1(11Z)/22:5(4Z,7Z,10Z,13Z,16Z)) + CDP-DG(18:1(9Z)/22:6(4Z,7Z,10Z,13Z,16Z,19Z)) => Cytidine monophosphate + CL(18:1(11Z)/22:5(4Z,7Z,10Z,13Z,16Z)/18:1(9Z)/22:6(4Z,7Z,10Z,13Z,16Z,19Z)); catalysed by Cardiolipin synthase (CMP-forming) (Crls1)

Linked pathways
Glycolysis via Dihydroxyacetone phosphate

Proteins
Glycerol-3-phosphate acyltransferase 1, mitochondrial (Gpam, Q61586); Phosphatidylglycerophosphatase and protein-tyrosine phosphatase 1 (Ptpmt1, Q66GT5); CDP-diacylglycerol--glycerol-3-phosphate 3-phosphatidyltransferase, mitochondrial (Pgs1, Q8BHF7); Phosphatidate cytidylyltransferase 2 (Cds2, Q99L43); 1-acyl-sn-glycerol-3-phosphate acyltransferase epsilon (Agpat5, Q9D1E8); Cardiolipin synthase (CMP-forming) (Crls1, Q80ZM8); Glycerol-3-phosphate dehydrogenase [NAD(+)], cytoplasmic (Gpd1, P13707)

Metabolites
CDP-DG(18:1(11Z)/22:5(4Z,7Z,10Z,13Z,16Z)); CDP-DG(18:1(9Z)/22:6(4Z,7Z,10Z,13Z,16Z,19Z)); CL(18:1(11Z)/22:5(4Z,7Z,10Z,13Z,16Z)/18:1(9Z)/22:6(4Z,7Z,10Z,13Z,16Z,19Z)); Coenzyme A; Cytidine monophosphate; Cytidine triphosphate; Dihydroxyacetone phosphate; Glycerol 3-phosphate; Hydrogen Ion; LPA(18:1(11Z)/0:0); NAD; NADH; Osbondoyl-CoA; PA(18:1(11Z)/22:5(4Z,7Z,10Z,13Z,16Z)); PG(18:1(11Z)/22:5(4Z,7Z,10Z,13Z,16Z)); PGP(18:1(11Z)/22:5(4Z,7Z,10Z,13Z,16Z)); Phosphate; Pyrophosphate; Water; cis-Vaccenoyl-CoA